One subsystem of F3M07_ (sirno/niche_expansion_data), a genome-scale metabolic model of an organism or community that the file does not name: 3 reactions and 3 genes.
The model file names no subsystems; reactions are grouped by the subsystem or pathway that their identifiers have in BiGG, VMH, KEGG or MetaCyc, so a group may be only a fragment of its pathway.

1. Adenylate kinase
   CMP + CTP <-> 2 CDP  (cytosol)
   Genes: SEED_fig_6666666_304735_peg_983

2. Adenylate kinase
   CTP + DCMP <-> CDP + DCDP  (cytosol)
   Genes: SEED_fig_6666666_304735_peg_983

3. Sulfate adenylyltransferase, EC 2.7.7.4
   ATP + H+ + Sulfate -> Adenosine 5'-phosphosulfate + Diphosphate  (cytosol)
   Genes: SEED_fig_6666666_304735_peg_2308 and SEED_fig_6666666_304735_peg_2310

Subsystem: Nucleotides